AGORA2 Streptococcus agalactiae MRI Z1 212, a genome-scale metabolic model of Streptococcus agalactiae MRI Z1 212: subsystems with one or two reactions

- 2-Hydroxymuconate ⇌ 4-Oxalocrotonate in the cytosol. 4-oxalocrotonate tautomerase (EC 5.3.2.6), encoded by SAG0160_RS116190.
Subsystem: Benzoate degradation

- ATP + Dimethylallyl diphosphate + H+ ⇌ Isopentenyladenosine-5-triphosphate + Diphosphate in the cytosol. 2-Isopentenyl-diphosphate:ATP delta2-isopentenyltransferase, encoded by SAG0160_RS116015 or folP [WP_000690157.1].
- ADP + Dimethylallyl diphosphate + H+ ⇌ Isopnetenyladenosine-5-diphosphate + Diphosphate in the cytosol. 2-Isopentenyl-diphosphate:ADP delta2-isopentenyltransferase, encoded by SAG0160_RS116015 or folP [WP_000690157.1].
Subsystem: Zeatin biosynthesis

- (Hydroxymethylphenyl)succinyl-CoA + NAD+ ⇌ Benzoylsuccinyl-CoA + H+ + NADH in the cytosol. (3S)-3-Hydroxyacyl-CoA:NAD+ oxidoreductase, encoded by SAG0160_RS113245.
- 4-Methylmuconolactone ⇌ 3-Methylmuconolactone in the cytosol. 4-Carboxymethyl-4-methylbut-2-en-1,4-olide methylmutase, encoded by WP_001182532.1.
Subsystem: Toluene degradation

- 3-hydroxypropanoyl-CoA(4-) ⇌ H2O + acryloyl-CoA(4-) in the cytosol. 3-Hydroxypropionyl-CoA hydro-lyase, encoded by WP_000667365.1.
Subsystem: Carbon fixation pathways in prokaryotes

- 4-nitrophenyl phosphate(2-) + H2O → H+ + phosphate + 4-Hydroxynitrobenzene, p-Nitrophenol in the cytosol. 4-Nitrophenyl phosphate phosphohydrolase (EC 3.1.3.1, 3.1.3.2, 3.1.3.41), encoded by QOR44_RS06790 [WP_000721261.1].
- Benzaldehyde cyanohydrin ⇌ Benzaldehyde + hydrogen cyanide in the cytosol. Mandelonitrile benzaldehyde-lyase, encoded by WP_000934329.1.
Subsystem: Aminobenzoate degradation

- Apigenin 7-O-beta-D-glucoside + UDP-apiose ⇌ Apigenin 7-O-[beta-D-apiosyl-(1->2)-beta-D-glucoside] + H+ + UDP in the cytosol. UDP-apiose:apigenin 7-O-beta-D-glucoside 2-O-beta-D-apiofuranosyltransferase, encoded by SAG0160_RS118690.
- Digalacturonate + H2O ⇌ 2 D-Galacturonate in the cytosol. Digalacturonate hydrolase, encoded by SAG0160_RS119870.
Subsystem: Plant polysaccharide degradation

- CMP-N-acetyl-beta-neuraminate(2-) + alpha-N-acetylneuraminosyl-(2->3)-beta-D-galactosyl-(1->4)-beta-D-glucosylceramide(1-) ⇌ CMP + GD3 + H+ in the cytosol. CMP-N-acetylneuraminate:alpha-N-acetylneuraminyl-2,3-beta-D-galactoside alpha-2,8-N-acetylneuraminyltransferase, encoded by SAG0160_RS112060.
- alpha-N-Acetylneuraminyl-2,3-beta-D-galactosyl-R + CMP-N-acetyl-beta-neuraminate(2-) ⇌ alpha-N-Acetylneuraminyl-2,8-alpha-N-acetylneuraminyl-2,3-beta-D- galactosyl-R + CMP + H+ in the cytosol. CMP-N-acetylneuraminate:alpha-N-acetylneuraminyl-2,3-beta-D-galactoside alpha-2,8-N-acetylneuraminyltransferase, encoded by SAG0160_RS112060.
Subsystem: N-glycan degradation

- Holocarboxylase (biotin covalent bound to Lys residue of apoC) + ATP + Bicarbonate → ADP + Carboxybiotin-carboxyl-carrier protein + H+ + phosphate in the cytosol. biotin-carboxyl-carrier-protein:carbon-dioxide ligase (ADP-forming), encoded by (unknown gene and SAG0160_RS117320 and SAG0160_RS118915 and SAG0160_RS118925) or WP_001084004.1.
- S-Adenosyl-L-methionine + Dethiobiotin + Sulfur → Biotin + 5-Deoxyadenosine + H+ + L-methionine in the cytosol. Biotin synthase (EC 2.8.1.6), encoded by 1154875.3.1910.peg.
Subsystem: Biotin metabolism

- Biuret + H2O ⇌ Allophanate + Ammonium in the cytosol. biuret amidohydrolase, encoded by WP_000594936.1 or SAG0160_RS120005 or def [WP_001272875.1] or SAG0160_RS114785.
- Biuret + H2O + H+ ⇌ CO2 + Ammonium + Urea in the cytosol. Biuret amidohydrolase, encoded by WP_000594936.1 or SAG0160_RS120005 or def [WP_001272875.1] or SAG0160_RS114785.
Subsystem: Atrazine degradation

- (3S)-Citryl-CoA ⇌ Acetyl-CoA + H+ + Oxaloacetate in the cytosol. (3S)-citryl-CoA oxaloacetate-lyase (acetyl-CoA-forming), encoded by WP_000134317.1 or SAG0160_RS113900.
- 2-Oxobutanoate + CO2 ⇌ H+ + Methyloxaloacetate in the cytosol. methyloxaloacetate carboxy-lyase (2-oxobutanoate-forming), encoded by WP_000348826.1 or SAG0160_RS114830.
Subsystem: C5-branched dibasic acid metabolism

- 25(S)-trihydroxycoprostanoyl-CoA + NAD+ ⇌ 3a,7a-Dihydroxy-5b-24-oxocholestanoyl-CoA + H+ + NADH in the cytosol. 3alpha,7alpha,24-trihydroxy-5beta-cholestanoyl-CoA oxidoreductase (NAD), encoded by SAG0160_RS113245.
Subsystem: Steroid metabolism

- L-Glutamyl-tRNA(Glu) + H+ + NADPH → L-Glutamate 1-semialdehyde + NADP+ + tRNA (Glu) in the cytosol. glutamyl-tRNA reductase (EC 1.2.1.70), no gene assigned.
- ATP + L-glutamate + tRNA (Glu) → AMP + L-Glutamyl-tRNA(Glu) + Diphosphate in the cytosol. Glutamyl-tRNA synthetase (EC 6.1.1.17), encoded by SAG0160_RS111330.
Subsystem: tRNA Charging

- H2O + sphingomyelin betaine → choline phosphate(1-) + N-acylsphingosine + H+ in the cytosol. Sphingomyelin Phosphodiesterase (EC 3.1.4.12), encoded by SAG0160_RS119785 or WP_000033919.1.
Subsystem: Sphingolipid metabolism

- 3a,7a-Dihydroxy-5b-24-oxocholestanoyl-CoA + CoA → chenodeoxycholoyl coenzyme a + Propanoyl-CoA in the cytosol. Propanoyl Coenzyme A C-Acyltransferase cytosolic, encoded by WP_000136506.1.
- NAD+ + 5beta-cholestane-3alpha,7alpha,26-triol ⇌ H+ + NADH + 3alpha,7alpha-dihydroxy-5beta-cholestan-26-al in the cytosol. Alcohol Dehydrogenase Bile Acid Biosynthesis, encoded by SAG0160_RS120385 or QOR44_RS07990 [WP_001200719.1] or SAG0160_RS120390.
Subsystem: Bile acid synthesis

- H2O + Isochorismate → 2,3-Dihydro-2,3-dihydroxybenzoate + Pyruvate in the cytosol. isochorismatase (EC 3.3.2.1), encoded by SAG0160_RS113310 or WP_000128173.1 or WP_000158740.1.
Subsystem: Biosynthesis of siderophore group nonribosomal peptides

- CTP + 3-Deoxy-D-manno-2-octulosonate → CMP-3-deoxy-D-manno-octulosonate + Diphosphate in the cytosol. 3-deoxy-manno-octulosonate cytidylyltransferase (EC 2.7.7.38), encoded by SAG0160_RS119915 or WP_000664688.1.
- dTDP-4-dehydro-6-deoxy-L-mannose(2-) + H+ + NADPH ⇌ dTDP-L-rhamnose + NADP+ in the cytosol. dTDP-4-dehydrorhamnose reductase, reversible (EC 1.1.1.133), encoded by SAG0160_RS114330 or SAG0160_RS114330.
Subsystem: Lipopolysaccharide biosynthesis

- Protein serine ⇌ [Protein]-D-serine in the cytosol. [Protein]-L-serine epimerase, encoded by racE [WP_000378351.1] or SAG0160_RS113585.
- ATP + Protein histidine → ADP + H+ + Protein N-pros-phosphohistidine in the cytosol. ATP:protein-L-histidine N(pi)-phosphotransferase, encoded by SAG0160_RS120970 or WP_000047534.1.
Subsystem: Histone phosphorylation

- cis-2-Methyl-5-isopropylhexa-2,5-dienal + H2O + NAD+ ⇌ cis-2-Methyl-5-isopropylhexa-2,5-dienoic acid + 2 H+ + NADH in the cytosol. cis-2-Methyl-5-isopropylhexa-2,5-dienal dehydrogenase, encoded by WP_000542448.1 or SAG0160_RS116310.
- H2O + NAD+ + trans-2-Methyl-5-isopropylhexa-2,5-dienal ⇌ 2 H+ + NADH + trans-2-Methyl-5-isopropylhexa-2,5-dienoic acid in the cytosol. trans-2-Methyl-5-isopropylhexa-2,5-dienal dehydrogenase, encoded by WP_000542448.1 or SAG0160_RS116310.
Subsystem: Limonene and pinene degradation

- H2O + N-Methyl-2-oxoglutaramate ⇌ 2-Oxoglutarate + methylammonium in the cytosol. N-Methyl-2-oxoglutaramate methylamidohydrolase, encoded by WP_000392202.1 or WP_000824603.1 or WP_000231326.1.
Subsystem: Primary amine metabolism

- ITP(3-) + Oxaloacetate → CO2 + IDP(3-) + Phosphoenolpyruvate in the cytosol. ITP oxaloacetate carboxy lyase adding ITP phosphoenolpyruvate forming, irreversible, encoded by WP_000595814.1 or SAG0160_RS116255.
Subsystem: Citric acid cycle

- H+ + Oxaloacetate → CO2 + Pyruvate in the cytosol. Oxaloacetate Decarboxylase (EC 1.1.1.38, 1.1.1.40, 4.1.1.-, 4.1.1.3), encoded by WP_000348826.1 or SAG0160_RS114830.
- ATP + D-glycerate → 3-Phospho-D-glycerate + ADP + H+ in the cytosol. ATP:(R)-Glycerate 3-Phosphotransferase Ec:2.7.1.31, encoded by SAG0160_RS116415 or SAG0160_RS0110910 or WP_000869908.1 or SAG0160_RS117505.
Subsystem: Unassigned

- (Z)-Phenylacetaldehyde oxime ⇌ Benzyl cyanide + H2O in the cytosol. (Z)-phenylacetaldehyde-oxime hydro-lyase, encoded by WP_000625941.1 or SAG0160_RS113190.
Subsystem: Cyanoamino acid metabolism

- H2O + Diphosphate → H+ + 2 phosphate in the cytosol. Inorganic Diphosphatase (EC 3.6.1.1), encoded by QOR44_RS06870 [WP_000036019.1] or SAG0160_RS114465.
Subsystem: Oxidative phosphorylation

- ATP + Lipoate ⇌ lipoyl-AMP(1-) + Diphosphate in the cytosol. RE1944 (EC 2.3.1.65), encoded by SAG0160_RS116295 or SAG0160_RS117070.
Subsystem: Lipoate metabolism

- H2O + Se-Adenosylselenohomocysteine → Adenosine + Selenohomocysteine in the cytosol. Se-Adenosylselenohomocysteine Hydrolase (EC 3.3.1.1), encoded by SAG0160_RS113310 or WP_000128173.1 or WP_000158740.1.
- ATP + H+ + selenate → Adenylylselenate + Diphosphate in the cytosol. Selenate Adenylyltransferase (EC 2.7.7.4), encoded by neuA [WP_000802354.1].
Subsystem: Selenoamino acid metabolism

- 2 H+ + 2 superoxide → Hydrogen peroxide + O2 in the cytosol. Superoxide Dismutase (EC 1.15.1.1), encoded by SAG0160_RS117530.
- Hydrogen peroxide + Reduced thioredoxin → 2 H2O + Oxidized thioredoxin in the cytosol. hydrogen peroxide reductase (thioredoxin) (EC 1.11.1.7), encoded by SAG0160_RS113065.
Subsystem: ROS detoxification

- H2O + Hypotaurine + NAD+ ⇌ H+ + NADH + Taurine in the cytosol. Hypotaurine:NAD+ Oxidoreductase, encoded by WP_000043877.1.
- L-arginine + Taurine ⇌ Ornithine + Taurocyamine in the cytosol. L-arginine:taurine amidinotransferase, encoded by SAG0160_RS112545 or fsa [WP_000873297.1] or SAG0160_RS112905 or SAG0160_RS115625.
Subsystem: Taurine and hypotaurine metabolism

- ATP + Dephospho-CoA + H+ ⇌ Adenine + 2-(5-triphosphoribosyl)-3-dephospho-CoA in the cytosol. triphosphoribosyl-dephospho-CoA synthase, encoded by SAG0160_RS114630 or SAG0160_RS113655 or QOR44_RS02145 [WP_000156042.1] or upp [WP_000514490.1].
- H2O + Peptide-L-methionine + Oxidized thioredoxin ⇌ Peptide-L-methionine (R)-S-oxide + Reduced thioredoxin in the cytosol. Peptide-methionine thioredoxin-disulfide S-oxidoreductase, encoded by SAG0160_RS116960.
Subsystem: Others

- N-[(R)-pantothenoyl]-L-cysteinate + ATP ⇌ N-((R)-4-Phosphopantothenoyl)-L-cysteine + ADP + H+ in the cytosol. ATP:Pantothenate 4-Phosphotransferase (EC 2.7.1.33), encoded by SAG0160_RS116875.
Subsystem: CoA catabolism